KBase model GCF_001189495.1, a genome-scale metabolic model of Eubacterium sulci ATCC 35585: subsystems with one or two reactions
The model file names no subsystems; reactions are grouped by the subsystem or pathway that their identifiers have in BiGG, VMH, KEGG or MetaCyc, so a group may be only a fragment of its pathway.

1. (S)-3-Hydroxybutanoyl-CoA:NADP+ oxidoreductase, EC 1.1.1.157
   NADP + (S)-3-Hydroxybutyryl-CoA ⇌ NADPH + H+ + Acetoacetyl-CoA  (cytosol)
   Genes: ADJ67_RS00950
Subsystem: Benzoate degradation

1. Xylitol:NAD+ 2-oxidoreductase (D-xylulose-forming), EC 1.1.1.9
   NAD + Xylitol ⇌ NADH + H+ + D-Lyxulose  (cytosol)
   Genes: ADJ67_RS05810
Subsystem: Pentose and glucuronate interconversions

1. O3-acetyl-L-serine:thiosulfate 2-amino-2-carboxyethyltransferase (reducing, L-cysteine-forming), EC 2.5.1.47, 2.5.1.49
   H2S2O3 + O-Acetyl-L-serine + trdrd → Acetate + H+ + Sulfite + L-Cysteine + trdox  (cytosol)
   Genes: ADJ67_RS01195
Subsystem: Cysteine Metabolism

1. ATP:acetate phosphotransferase, EC 2.7.2.1, 2.7.2.15
   ATP + Acetate ⇌ ADP + Acetylphosphate  (cytosol)
   Genes: ADJ67_RS04600
2. acetyl-CoA:phosphate acetyltransferase, EC 2.3.1.8
   Phosphate + Acetyl-CoA ⇌ CoA + Acetylphosphate  (cytosol)
   Genes: ADJ67_RS00160
Subsystem: Taurine and hypotaurine metabolism

1. H2Ot5
   H2O [cytosol] → H2O [extracellular space]
2. L-lysine transport out via proton antiport reversible
   L-Lysine [cytosol] + H+ [extracellular space] ⇌ L-Lysine [extracellular space] + H+ [cytosol]
   Genes: ADJ67_RS03050
Subsystem: Transport, Vacuolar

1. dihydroorotic acid (menaquinone-8), EC 1.3.3.1
   S-Dihydroorotate + Menaquinone 8 → Orotate + Menaquinol 8  (cytosol)
   Genes: ADJ67_RS01540 and ADJ67_RS01545
Subsystem: Purine and Pyrimidine Biosynthesis

1. Acetyl-CoA:acetyl-CoA C-acetyltransferase, EC 2.3.1.9
   2 Acetyl-CoA ⇌ CoA + Acetoacetyl-CoA  (cytosol)
   Genes: ADJ67_RS07405 or ADJ67_RS07405
2. Fatty acid oxidation (double bond on odd num. carbon), peroxisomal
   8 NADH + 9 Acetyl-CoA + 7 H2O2 + 9 H+ → 8 H2O + 8 NAD + 7 O2 + 8 CoA + Octadecenoyl-CoA  (cytosol)
Subsystem: Fatty Acid Degradation

1. trans-hexaprenyltranstransferase, EC 2.5.1.-, 2.5.1.30
   Isopentenyldiphosphate + all-trans-Hexaprenyl diphosphate → PPi + H+ + all-trans-Heptaprenyl diphosphate  (cytosol)
   Genes: ADJ67_RS07800
Subsystem: Teichoic acid biosynthesis

1. acyl-CoA:sn-glycerol-3-phosphate 1-O-acyltransferase, EC 2.3.1.15
   Glycerol-3-phosphate + strcoa → CoA + 1-octadecanoyl-sn-glycerol 3-phosphate  (cytosol)
   Genes: ADJ67_RS04020 and ADJ67_RS03995
Subsystem: superpathway of phospholipid biosynthesis I (bacteria)

1. Sedoheptulose 1,7-bisphosphate D-glyceraldehyde-3-phosphate-lyase, EC 4.1.2.-, 4.1.2.13
   Sedoheptulose 1,7-bisphosphate ⇌ Glycerone-phosphate + D-Erythrose4-phosphate  (cytosol)
   Genes: ADJ67_RS01105
2. D-Fructose 6-phosphate:D-glyceraldehyde-3-phosphate glycolaldehyde transferase, EC 2.2.1.1
   D-fructose-6-phosphate + Glyceraldehyde3-phosphate ⇌ D-Xylulose5-phosphate + D-Erythrose4-phosphate  (cytosol)
   Genes: ADJ67_RS01795 or ADJ67_RS01790
Subsystem: Carbon fixation in photosynthetic organisms

1. myo-Inositol:NAD+ 2-oxidoreductase, EC 1.1.1.18
   NAD + L-Inositol ⇌ NADH + H+ + 2-Inosose  (cytosol)
   Genes: ADJ67_RS02460
Subsystem: Streptomycin biosynthesis

1. ATP:D-tagatose-6-phosphate 1-phosphotransferase, EC 2.7.1.11, 2.7.1.144, 2.7.1.56
   ATP + D-Tagatose 6-phosphate ⇌ ADP + H+ + D-Tagatose 1,6-biphosphate  (cytosol)
   Genes: ADJ67_RS02825
Subsystem: Galactose metabolism

1. fumarate reductase, EC 1.3.99.1
   Fumarate + Menaquinol 8 ⇌ Succinate + Menaquinone 8  (cytosol)
   Genes: ADJ67_RS02775
2. fumarate reductase, EC 1.3.99.1
   Fumarate + 2-Demethylmenaquinol 8 ⇌ Succinate + 2-Demethylmenaquinone 8  (cytosol)
   Genes: ADJ67_RS02775
Subsystem: Citric Acid Cycle

1. NADH dehydrogenase (ubiquinone-8 & 3.5 protons), EC 1.6.5.3
   NADH [cytosol] + 4.5 H+ [cytosol] + Ubiquinone-8 [cytosol] ⇌ NAD [cytosol] + 3.5 H+ [extracellular space] + Ubiquinol-8 [cytosol]
   Genes: ADJ67_RS05115
Subsystem: Oxidoreduction of electron transfer metabolites

1. Farnesyl diphosphate:Isopentenyl diphosphate farnesyl cistransferase, EC 2.5.1.-
   Isopentenyldiphosphate + Farnesyldiphosphate → PPi + H+ + trans,trans,cis-Geranylgeranyl diphosphate  (cytosol)
   Genes: ADJ67_RS05780
Subsystem: rubber biosynthesis

1. D-Fructose 1-phosphate D-glyceraldehyde-3-phosphate-lyase, EC 4.1.2.13
   D-fructose-1-phosphate ⇌ Glycerone-phosphate + D-Glyceraldehyde  (cytosol)
   Genes: ADJ67_RS01105
2. D-Mannose 6-phosphate 1,6-phosphomutase, EC 5.4.2.8
   D-mannose-6-phosphate ⇌ D-Mannose1-phosphate  (cytosol)
   Genes: ADJ67_RS00865 and ADJ67_RS04305
Subsystem: Fructose and mannose metabolism

1. F(1)-ATPase, EC 3.6.3.14, 7.1.2.2
   ADP [cytosol] + Phosphate [cytosol] + 4 H+ [extracellular space] ⇌ H2O [cytosol] + ATP [cytosol] + 3 H+ [cytosol]
   Genes: ADJ67_RS06535 and ADJ67_RS06540 and ADJ67_RS06530
Subsystem: ATP biosynthesis

1. S-adenosyl-L-methionine:uroporphyrinogen-III C-methyltransferase, EC 2.1.1.107
   S-Adenosyl-L-methionine + UroporphyrinogenIII ⇌ S-Adenosyl-homocysteine + H+ + Precorrin 1  (cytosol)
   Genes: ADJ67_RS00420
2. S-adenosyl-L-methionine:precorrin-1 C-methyltransferase, EC 2.1.1.107
   S-Adenosyl-L-methionine + Precorrin 1 ⇌ S-Adenosyl-homocysteine + Precorrin 2  (cytosol)
   Genes: ADJ67_RS00420
Subsystem: adenosylcobalamin biosynthesis II (aerobic)

1. alanine racemase, EC 5.1.1.1
   L-Alanine ⇌ D-Alanine  (cytosol)
   Genes: ADJ67_RS00520 and ADJ67_RS03895
2. D-AlanineD-Alanine ligase (ADP-forming), EC 6.3.2.4
   ATP + 2 D-Alanine → ADP + Phosphate + H+ + Ala-Ala  (cytosol)
Subsystem: D-Alanine metabolism

1. Acetoacetate:CoA ligase (AMP-forming), EC 6.2.1.16
   ATP + CoA + Acetoacetate → PPi + AMP + H+ + Acetoacetyl-CoA  (cytosol)
   Genes: ADJ67_RS04905 and ADJ67_RS04875 and ADJ67_RS03680 and ADJ67_RS00015
Subsystem: Butanoate metabolism

1. succinyl-CoA:acetoacetate CoA-transferase, EC 2.8.3.5
   Succinyl-CoA + Acetoacetate ⇌ Succinate + Acetoacetyl-CoA  (cytosol)
   Genes: ADJ67_RS02670 and ADJ67_RS02665
2. (S)-3-hydroxy-3-methylglutaryl-CoA acetoacetate-lyase (acetyl-CoA-forming), EC 4.1.3.4
   Acetyl-CoA + Acetoacetate → HMG-CoA  (cytosol)
Subsystem: Synthesis and degradation of ketone bodies

1. geranylgeranyl-diphosphate:isopentenyl-diphosphate transtransferase, EC 2.5.1.81
   Isopentenyldiphosphate + Geranylgeranyl diphosphate → PPi + H+ + pendp  (cytosol)
   Genes: ADJ67_RS07800
Subsystem: ophiobolin F biosynthesis

1. UDP-N-acetyl-D-glucosamine:undecaprenyl-phosphate N-acetyl-D-glucosamine phosphotransferase, EC 2.7.8.33
   UDP-N-acetylglucosamine + Undecaprenylphosphate ⇌ UMP + Undecaprenyl diphospho N-acetyl-glucosamine  (cytosol)
   Genes: ADJ67_RS01210
Subsystem: enterobacterial common antigen biosynthesis

1. fumarate reductase complex (i.e. FRD, involved in anaerobic respiration, repressed in aerobic respiration), EC 1.3.5.1, 1.3.99.1
   Succinate + Ubiquinone-8 ⇌ Fumarate + Ubiquinol-8  (cytosol)
   Genes: ADJ67_RS02775
Subsystem: aerobic respiration I (cytochrome c)

1. PPTT, EC 2.5.1.-, 2.5.1.33
   Isopentenyldiphosphate + pendp → PPi + H+ + all-trans-Hexaprenyl diphosphate  (cytosol)
   Genes: ADJ67_RS07800
Subsystem: Quinone Biosynthesis

1. phosphate transport in/out via three Na+ symporter, EC 2.A.58.-.-
   Phosphate [extracellular space] + 3 Na+ [extracellular space] ⇌ Phosphate [cytosol] + 3 Na+ [cytosol]
   Genes: ADJ67_RS07675
2. calcium transport in/out via proton antiporter, EC 2.A.19.-.-
   Ca2+ [extracellular space] + H+ [cytosol] → Ca2+ [cytosol] + H+ [extracellular space]
Subsystem: Transport, extracellular

1. acyl-coenzyme A ligase, EC 6.2.1.3
   ATP + CoA + ocdca → PPi + AMP + H+ + strcoa  (cytosol)
   Genes: ADJ67_RS04905 and ADJ67_RS04875 and ADJ67_RS00015 and ADJ67_RS03680
2. acyl-coenzyme A ligase, EC 6.2.1.3
   ATP + CoA + Myristic acid → PPi + AMP + H+ + Myristoyl-CoA  (cytosol)
   Genes: ADJ67_RS04905 and ADJ67_RS04875 and ADJ67_RS00015 and ADJ67_RS03680
Subsystem: long-chain fatty acid activation

1. Succinate:(acceptor) oxidoreductase, EC 1.3.99.1
   Fumarate + FADH2 → FAD + Succinate + H+  (cytosol)
   Genes: ADJ67_RS02775
Subsystem: Carbon fixation pathways in prokaryotes

1. potassium transport out via proton antiport, EC 2.A.37.-.-
   H+ [extracellular space] + K+ [cytosol] ⇌ H+ [cytosol] + K+ [extracellular space]
   Genes: (ADJ67_RS06430 and ADJ67_RS06435) or ADJ67_RS06440
Subsystem: Channel-type facilitator

1. adenylate kinase (Inorganic triphosphate)
   AMP + Triphosphate ⇌ ADP + PPi  (cytosol)
   Genes: ADJ67_RS01415
Subsystem: Nucleotide Metabolism

1. arsenite transporter via uniport
   Arsenite [cytosol] ⇌ Arsenite [extracellular space]
   Genes: ADJ67_RS01925 and ADJ67_RS01920
Subsystem: arsenic detoxification (mammals)

1. (S)-dihydroorotate:quinone oxidoreductase, EC 1.3.3.1, 1.3.5.2
   S-Dihydroorotate + Ubiquinone-8 → Orotate + Ubiquinol-8  (cytosol)
   Genes: ADJ67_RS01540 and ADJ67_RS01545
Subsystem: superpathway of histidine, purine, and pyrimidine biosynthesis

1. Potassium uptake, EC 1.A.1.-.-
   K+ [extracellular space] ⇌ K+ [cytosol]
   Genes: ADJ67_RS03445
Subsystem: Transport, Outer Membrane Porin

1. ATP:Sedoheptulose 7-phosphate 1-phosphotransferase, EC 2.7.1.11
   ATP + Sedoheptulose7-phosphate ⇌ ADP + H+ + Sedoheptulose 1,7-bisphosphate  (cytosol)
   Genes: ADJ67_RS02825
Subsystem: sedoheptulose bisphosphate bypass

1. fatty-acid--CoA ligase (octadecenoate)
   ATP + CoA + octadecenoate ⇌ PPi + AMP + Octadecenoyl-CoA  (cytosol)
   Genes: ADJ67_RS04905 and ADJ67_RS04875 and ADJ67_RS03680 and ADJ67_RS00015
Subsystem: Fatty acid activation

1. L-Aspartate-4-semialdehyde hydro-lyase (adding pyruvate and cyclizing), EC 4.2.1.52
   Pyruvate + L-Aspartate4-semialdehyde → 2 H2O + H+ + Dihydrodipicolinate  (cytosol)
Subsystem: L-lysine biosynthesis I

1. alpha,alpha-Trehalose-6-phosphate phosphoglucohydrolase, EC 3.2.1.122, 3.2.1.93
   D-Glucose + D-glucose-6-phosphate → H2O + Trehalose 6-phosphate  (cytosol)
Subsystem: Starch and sucrose metabolism

1. Oxaloacetate acetylhydrolase, EC 3.7.1.1
   Acetate + H+ + Oxalate → H2O + Oxaloacetate  (cytosol)
Subsystem: oxalate biosynthesis

1. D-glucose transport in via proton symport
   D-Glucose [extracellular space] + H+ [extracellular space] → D-Glucose [cytosol] + H+ [cytosol]
Subsystem: 1,3-propanediol biosynthesis (engineered)

1. UDPglucose:D-glucose-6-phosphate 1-alpha-D-glucosyltransferase, EC 2.4.1.15
   UDP + Trehalose 6-phosphate → UDP-glucose + D-glucose-6-phosphate  (cytosol)
Subsystem: trehalose biosynthesis I

1. acyl-CoA dehydrogenase (isovaleryl-CoA), EC 1.3.99.10
   NADH + H+ + Dimethylacryloyl-CoA → NAD + Isovaleryl-CoA  (cytosol)
2. 3-isopropylmalate dehydrogenase
   NAD + 2-Isopropylmalate → NADH + CO2 + 4MOP  (cytosol)
Subsystem: Valine, leucine, and isoleucine metabolism

1. UDP-N-acetyl-D-mannosamine:N-acetyl-beta-D-glucosaminyldiphosphoundecaprenol beta-1,4-N-acetylmannosaminyltransferase, EC 2.4.1.187
   UDP-N-acetyl-D-mannosamine + Undecaprenyl diphospho N-acetyl-glucosamine → UDP + N-Acetyl-beta-D-mannosaminyl-1,4-N-acetyl-D- glucosaminyldiphosphoundecaprenol  (cytosol)
Subsystem: poly(ribitol phosphate) wall teichoic acid biosynthesis I (B. subtilis)

1. diaminopimelate dehydrogenase
   NADPH + NH3 + 2 H+ + tetrahydrodipicolinate → NADP + meso-2,6-Diaminopimelate  (cytosol)
Subsystem: Threonine and Lysine Metabolism

1. L-Phenylalanine:2-oxoglutarate aminotransferase, EC 2.6.1.1, 2.6.1.5, 2.6.1.57
   L-Glutamate + Phenylpyruvate → 2-Oxoglutarate + L-Phenylalanine  (cytosol)
Subsystem: Phenylalanine metabolism

1. L-Citrulline N5-carbamoyldihydrolase, EC 3.5.1.20
   CO2 + NH3 + Ornithine → H2O + 2 H+ + Citrulline  (cytosol)
Subsystem: L-proline biosynthesis II (from arginine)

1. 4-Hydroxybenzaldehyde:NADP+ oxidoreductase, EC 1.2.1.7
   H2O + NADP + p-Hydroxybenzaldehyde → NADPH + 2 H+ + 4-Hydroxybenzoate  (cytosol)
Subsystem: Toluene degradation

1. ketol-acid reductoisomerase (2-Acetolactate), EC 1.1.1.86
   NADPH + H+ + 2-Aceto-2-hydroxybutanoate → NADP + 2,3-Dihydroxy-3-methylvalerate  (cytosol)
Subsystem: superpathway of branched chain amino acid biosynthesis